One subsystem of Model Exported from COBRA Toolbox (emilpaulitz/PCM), a genome-scale metabolic model of an organism or community that the file does not name: 3 reactions and 3 genes.

1. tetrahydrogeranylgeranyl-diphosphate:NADP+ oxidoreductase, EC 1.3.1.-
   NADPH + H+, proton + Dihydrogeranylgeranyl diphosphate -> NADP+ + Tetrahydrogeranylgeranyl diphosphate  (chloroplast)
   Genes: lcl_JAHRHJ020000002.1_prot_KAH9325957.1_1995 or lcl_JAHRHJ020000003.1_prot_KAH9320937.1_526 or lcl_JAHRHJ020000009.1_prot_KAH9302471.1_2607
   Note: Imported from aragem model, gpr from Uniprot

2. phytyl-diphosphate:NADP+ oxidoreductase, EC 1.3.1.-
   NADPH + Tetrahydrogeranylgeranyl diphosphate -> NADP+ + 2 H+, proton + [PR010401] Phytyl_diphosphate  (chloroplast)
   Genes: lcl_JAHRHJ020000002.1_prot_KAH9325957.1_1995 or lcl_JAHRHJ020000003.1_prot_KAH9320937.1_526 or lcl_JAHRHJ020000009.1_prot_KAH9302471.1_2607
   Note: Imported from aragem model, gpr from Uniprot

3. dihydrogeranylgeranyl-diphosphate:NADP+ oxidoreductase, EC 1.3.1.-
   NADPH + 4 H+, proton + Geranylgeranyl_diphosphate -> NADP+ + Dihydrogeranylgeranyl diphosphate  (chloroplast)
   Genes: lcl_JAHRHJ020000002.1_prot_KAH9325957.1_1995 or lcl_JAHRHJ020000003.1_prot_KAH9320937.1_526 or lcl_JAHRHJ020000009.1_prot_KAH9302471.1_2607
   Note: Imported from aragem model, gpr from Uniprot

Genes: lcl_JAHRHJ020000002.1_prot_KAH9325957.1_1995, lcl_JAHRHJ020000003.1_prot_KAH9320937.1_526, lcl_JAHRHJ020000009.1_prot_KAH9302471.1_2607

Subsystem: MetaCyc:phytyl diphosphate biosynthesis